Galactose metabolism in Roseburia sp. CAG:197
Subsystem of 1262943.0 (lanl/friendlyNets), a genome-scale metabolic model of Roseburia sp. CAG:197. It holds 11 reactions and 10 genes.
The model file names no subsystems; reactions are grouped by the subsystem or pathway that their identifiers have in BiGG, VMH, KEGG or MetaCyc, so a group may be only a fragment of its pathway.

- D-Tagatose 6-phosphate + ATP -> D-Tagatose 1,6-biphosphate + ADP + H+ in the cytosol. ATP:D-tagatose-6-phosphate 1-phosphotransferase (EC 2.7.1.11, 2.7.1.144, 2.7.1.56), encoded by CDA24750.1 or CDA24683.1.
- UDP-glucose <-> UDP-galactose in the cytosol. UDPglucose 4-epimerase (EC 5.1.3.2), encoded by CDA24633.1 or CDA24973.1.
- UDP-galactose <-> UDP-D-galacto-1,4-furanose in the cytosol. UDP-D-galactopyranose furanomutase (EC 5.4.99.9), encoded by CDA24371.1 or CDA23959.1.
- UDP-glucose + D-Galactose 1-phosphate <-> UDP-galactose + Glucose-1-phosphate in the cytosol. UDPglucose:alpha-D-galactose-1-phosphate uridylyltransferase (EC 2.7.7.12), encoded by CDA25533.1.
- Dulcose + Protein N-pros-phosphohistidine <-> Protein histidine + Galactitol 1-phosphate in the cytosol. Protein-N(pai)-phosphohistidine:sugar N(pai)-phosphotransferase (EC 2.7.1.69), encoded by CDA25723.1 or CDA25723.1 or CDA25723.1.
- Stachyose + H2O -> Galactose + Melitose in the cytosol. a-galactosidase (stachyose) (EC 3.2.1.22), encoded by CDA25751.1.
- Melibiose + H2O <-> D-Glucose + Galactose in the cytosol. melibiose galactohydrolase (EC 3.2.1.22), encoded by CDA25751.1.
- ATP + Galactose -> ADP + H+ + D-Galactose 1-phosphate in the cytosol. ATP:D-galactose 1-phosphotransferase (EC 2.7.1.6), encoded by CDA25534.1.
- D-Galactose 1-phosphate + UTP -> PPi + UDP-galactose in the cytosol. UTP:alpha-D-galactose-1-phosphate uridylyltransferase (EC 2.7.7.10), encoded by CDA25533.1.
- Melitose + H2O -> Sucrose + Galactose in the cytosol. Raffinose galactohydrolase (EC 3.2.1.22), encoded by CDA25751.1.
- Manninotriose + H2O -> Galactose + Melibiose in the cytosol. rxn03838 (EC 3.2.1.22), encoded by CDA25751.1.